Pathway: Nitrogen cycle - Thiomonas arsenitoxydans
KEGG pathway thi01310
Organism: Thiomonas arsenitoxydans (Prokaryotes > Bacteria > Betaproteobacteria > Thiomonas)
Genes are placed on KEGG's reference pathway by orthology. The organism may not use every step.
Class: Pathway map

This map is essentially the same as map00910 Nitrogen metabolism, but an emphasis here is how chemical compounds are transformed as a biogeochemical cycle and how different microorganisms are involved in specific transformation processes represented by KEGG module M numbers. They include: nitrogen fixation of converting atmospheric nitrogen to ammonia by diazotrophs, such as Rhizobium and Klebsiella, nitrification or oxidation of ammonia to nitrite and nitrate by denitrifying bacteria, such as Nitrosospira, denitrification or reduction of nitrate ultimately to molecular nitrogen by denitrifying bacteria, such as Pseudomonas, dissimilatory nitrate reduction from nitrate to ammonia by many bacteria including Enterobacteria, and annamox or anaerobic ammonium oxidation for conversion of nitrite and ammonium ion directly to molecular nitrogen by certain Planctomycetota. In the nitrogen cycle, eukaryotes are involved only in the energy-consuming assimilatory nitrate reduction. More details of organism groups responsible for each transformation step can be viewed from Taxonomy mapping.

## Assimilatory nitrate reduction, nitrate => ammonia (module M00531, complete in this genome)
1) Nitrate => Nitrite. Nitrite + Acceptor + H2O <=> Nitrate + Reduced acceptor (R00798, EC 1.7.99.-). Catalysed by nitrate reductase / nitrite oxidoreductase, alpha subunit: narG (THI_2871); nitrate reductase / nitrite oxidoreductase, beta subunit: narH (THI_2872); assimilatory nitrate reductase catalytic subunit: THI_3596; nitrate reductase gamma subunit: narI (THI_2874).
2) Nitrite => Ammonia. Ammonia + 3 NAD+ + 2 H2O <=> Nitrite + 3 NADH + 3 H+ (R00787, EC 1.7.1.4). Catalysed by nitrite reductase [NAD(P)H] small subunit: nasE (THI_3597); nitrite reductase [NAD(P)H] large subunit: nasD (THI_3598). Alternatively: Ammonia + 3 NADP+ + 2 H2O <=> Nitrite + 3 NADPH + 3 H+ (R00789, EC 1.7.1.4). Catalysed by nitrite reductase [NAD(P)H] small subunit: nasE; nitrite reductase [NAD(P)H] large subunit: nasD.

## Further reactions
* Nitrate => Nitrite. Nitrate + Hydroquinone <=> Nitrite + Quinone + H2O (R09497, EC 1.7.5.1). Catalysed by nitrate reductase / nitrite oxidoreductase, alpha subunit: narG; nitrate reductase / nitrite oxidoreductase, beta subunit: narH; nitrate reductase gamma subunit: narI.

## Modules complete in this genome
* Assimilatory nitrate reduction, nitrate => ammonia (M00531)
